One subsystem of AGORA2 Salmonella enterica subsp enterica serovar Agona str 71 E 05, a genome-scale metabolic model of Salmonella enterica subsp enterica serovar Agona str 71 E 05, version 2.01: 12 reactions and 18 genes.

- L-alanine <-> D-alanine in the cytosol. Alanine Racemase (EC 5.1.1.1), encoded by 1265635.3.2177.peg or 1265635.3.2344.peg.
- 2 D-alanine + ATP -> ADP + D-Alanyl-D-alanine + H+ + phosphate in the cytosol. D-alanine--D-alanine ligase (EC 6.3.2.4), no gene assigned.
- D-alanine + FAD + H2O -> FADH2 + Ammonium + Pyruvate in the cytosol. D-Amino acid dehydrogenase (EC 1.4.99.1), encoded by WP_001266935.1 or SA71_RS10600.
- N-acetyl-L-aspartate(2-) + H2O -> Acetate + L-aspartate in the cytosol. N-Acetyl-L-Aspartate Amidohydrolase (EC 3.5.1.15), encoded by SA71_RS15480.
- L-aspartate + ATP + L-citrulline -> AMP + N(omega)-(L-Arginino)succinate + H+ + Diphosphate in the cytosol. Argininosuccinate Synthase (EC 6.3.4.5), encoded by 1265635.3.1859_23.peg.
- N(omega)-(L-Arginino)succinate <-> L-arginine + Fumarate in the cytosol. Argininosuccinate Lyase (EC 4.3.2.1), encoded by 1265635.3.3271_25.peg or 1265635.3.3813_26.peg.
- L-aspartate + ATP + L-glutamine + H2O -> AMP + L-asparagine + L-glutamate + H+ + Diphosphate in the cytosol. Asparagine Synthase (Glutamine-Hydrolysing) (EC 6.3.5.4), encoded by 1265635.3.631_11.peg.
- L-aspartate + ATP + Ammonium <-> ADP + L-asparagine + H+ + phosphate in the cytosol. L Aspartate ammonia ligase ADP forming, encoded by SA71_RS00305 or WP_000442833.1.
- L-asparagine + H2O -> L-aspartate + Ammonium in the cytosol. L-Asparagine Amidohydrolase / Cyanoamino Acid Metabolism / Nitrogen Metabolism Ec:3.5.1.1 Ec:3.5.1.38, encoded by 1265635.3.107_15.peg or 1265635.3.1692_15.peg or 1265635.3.3202_16.peg.
- L-aspartate + ATP + Ammonium -> AMP + L-asparagine + H+ + Diphosphate in the cytosol. asparagine synthetase (EC 6.3.1.1), encoded by 1265635.3.4071.peg.
- L-aspartate -> Fumarate + Ammonium in the cytosol. L-aspartase (EC 4.3.1.1), encoded by SA71_RS06395 or WP_000069440.1.
- 2-Oxoglutarate + L-aspartate <-> L-glutamate + Oxaloacetate in the cytosol. Aspartate Transaminase (EC 2.6.1.1), encoded by 1265635.3.3079.peg.

Subsystem: Alanine and aspartate metabolism